Pathway: Valine, leucine and isoleucine degradation - Candidatus Bathyarchaeota archaeon BA1
KEGG pathway barc00280
Organism: Candidatus Bathyarchaeota archaeon BA1 (Prokaryotes > Archaea > Bathyarchaeota > unclassified Bathyarchaeota)
Genes are placed on KEGG's reference pathway by orthology. The organism may not use every step.
Only part of this genome's gene assignments is listed here.
Class: Metabolism > Amino acid metabolism

## Propanoyl-CoA metabolism, propanoyl-CoA => succinyl-CoA (module M00741, partly present)
1) Propanoyl-CoA => (S)-Methylmalonyl-CoA. ATP + Propanoyl-CoA + HCO3- <=> ADP + Orthophosphate + (S)-Methylmalonyl-CoA (R01859, EC 6.4.1.3). Catalysed by propionyl-CoA carboxylase beta subunit: AOA65_1608.
2) (S)-Methylmalonyl-CoA <=> (R)-Methylmalonyl-CoA. (R)-Methylmalonyl-CoA <=> (S)-Methylmalonyl-CoA (R02765, EC 5.1.99.1). Catalysed by methylmalonyl-CoA/ethylmalonyl-CoA epimerase: AOA65_2206.
3) (R)-Methylmalonyl-CoA <=> Succinyl-CoA (R00833, EC 5.4.99.2). Catalysed by methylmalonyl-CoA mutase, N-terminal domain: AOA65_0507, AOA65_2208; methylmalonyl-CoA mutase, C-terminal domain: mtbC_1 (AOA65_0506), AOA65_2207.

## Further reactions
L-Leucine <=> 4-Methyl-2-oxopentanoate. L-Leucine + 2-Oxoglutarate <=> 4-Methyl-2-oxopentanoate + L-Glutamate (R01090, EC 2.6.1.42). Catalysed by branched-chain amino acid aminotransferase: AOA65_0906.
3-Methylbutanoyl-CoA => 3-Methylcrotonyl-CoA. 3-Methylbutanoyl-CoA + FAD <=> 3-Methylcrotonyl-CoA + FADH2 (R04095, EC 1.3.8.7). Catalysed by acyl-CoA dehydrogenase: AOA65_0028.
(S)-2-Methylbutanoyl-CoA => 2-Methylbut-2-enoyl-CoA. (S)-2-Methylbutanoyl-CoA + Acceptor <=> 2-Methylbut-2-enoyl-CoA + Reduced acceptor (R03172, EC 1.3.8.7). Catalysed by acyl-CoA dehydrogenase: AOA65_0028.
Acetyl-CoA <=> Acetoacetyl-CoA. 2 Acetyl-CoA <=> CoA + Acetoacetyl-CoA (R00238, EC 2.3.1.9). Catalysed by acetyl-CoA C-acetyltransferase: AOA65_0022, AOA65_0023, AOA65_0254, AOA65_1171, AOA65_1261.
Acetyl-CoA + Acetoacetyl-CoA => (S)-3-Hydroxy-3-methylglutaryl-CoA. (S)-3-Hydroxy-3-methylglutaryl-CoA + CoA <=> Acetyl-CoA + H2O + Acetoacetyl-CoA (R01978, EC 2.3.3.10). Catalysed by hydroxymethylglutaryl-CoA synthase: AOA65_1170.
2-Methylpropanoyl-CoA => 2-Methylprop-2-enoyl-CoA. 2-Methylpropanoyl-CoA + Acceptor <=> 2-Methylprop-2-enoyl-CoA + Reduced acceptor (R02661, EC 1.3.8.7). Catalysed by acyl-CoA dehydrogenase: AOA65_0028.
L-Valine <=> 3-Methyl-2-oxobutanoic acid. L-Valine + 2-Oxoglutarate <=> 3-Methyl-2-oxobutanoic acid + L-Glutamate (R01214, EC 2.6.1.42). Catalysed by branched-chain amino acid aminotransferase: AOA65_0906.
2-Methyl-3-oxopropanoate => Propanoyl-CoA. 2-Methyl-3-oxopropanoate + CoA + NAD+ <=> Propanoyl-CoA + CO2 + NADH + H+ (R00922, EC 1.2.1.27). Catalysed by malonate-semialdehyde dehydrogenase (acetylating) / methylmalonate-semialdehyde dehydrogenase: AOA65_1761.
L-Isoleucine <=> (S)-3-Methyl-2-oxopentanoic acid. L-Isoleucine + 2-Oxoglutarate <=> (S)-3-Methyl-2-oxopentanoic acid + L-Glutamate (R02199, EC 2.6.1.42). Catalysed by branched-chain amino acid aminotransferase: AOA65_0906.
